One subsystem of Pantoea.dispersa_12_model (LanCong07/maize), a genome-scale metabolic model of Pantoea dispersa: 6 reactions and 1 gene.
The model file names no subsystems; reactions are grouped by the subsystem or pathway that their identifiers have in BiGG, VMH, KEGG or MetaCyc, so a group may be only a fragment of its pathway.

1. Murein L,D-carboxypeptidase (murein4p3p) (periplasm), EC 3.4.17.13
   H2O + Two linked disacharide tetrapeptide and tripeptide murein units (uncrosslinked, middle of chain) -> D-Alanine + Two linked disacharide tripeptide murein units (uncrosslinked, middle of chain)  (periplasm)

2. Murein polymerizing transglycosylase
   2 Undecaprenyl-diphospho-N-acetylmuramoyl-(N-acetylglucosamine)-L-ala-D-glu-meso-2,6-diaminopimeloyl-D-ala-D-ala [cytosol] -> 2 H+ [cytosol] + Two linked disacharide pentapeptide murein units (uncrosslinked, middle of chain) [periplasm] + 2 Undecaprenyl diphosphate [cytosol]
   Genes: bin1_fa_7

3. Murein crosslinking transpeptidase 1A:(A2pm->D-ala) (periplasm)
   Two linked disacharide pentapeptide murein units (uncrosslinked, middle of chain) -> D-Alanine + Two disacharide linked murein units, pentapeptide crosslinked tetrapeptide (A2pm->D-ala) (middle of chain)  (periplasm)
   Genes: bin1_fa_7

4. Murein L,D-carboxypeptidase (murein5px4p) (periplasm), EC 3.4.17.13
   H2O + Two disacharide linked murein units, pentapeptide crosslinked tetrapeptide (A2pm->D-ala) (middle of chain) -> D-Alanyl-D-alanine + Two disacharide linked murein units, tripeptide crosslinked tetrapeptide (A2pm->D-ala) (middle of chain)  (periplasm)

5. Murein crosslinking transpeptidase 1B:(A2pm->A2pm) (periplasm)
   Two linked disacharide pentapeptide murein units (uncrosslinked, middle of chain) -> D-Alanyl-D-alanine + Two disacharide linked murein units, pentapeptide corsslinked tripeptide (A2pm->A2pm) (middle of chain)  (periplasm)
   Genes: bin1_fa_7

6. Murein L,D-carboxypeptidase (murein5px3p) (periplasm), EC 3.4.17.13
   H2O + Two disacharide linked murein units, pentapeptide corsslinked tripeptide (A2pm->A2pm) (middle of chain) -> D-Alanyl-D-alanine + Two disacharide linked murein units, tripeptide crosslinked tripeptide (A2pm->A2pm) (middle of chain)  (periplasm)

Subsystem: Murein Biosynthesis